D-fructuronate degradation in an organism or community that the file does not name
Subsystem of output_pathwaytools_sf301 (PaulineGHG/aucomana), a genome-scale metabolic model of an organism or community that the file does not name. It holds 4 reactions and 4 genes.

reaction | equation | compartment | EC | gene rule | PMID
MANNONDEHYDRAT-RXN: mannonate hydrolase | D-mannonate → 2-dehydro-3-deoxy-D-gluconate + H2O | cytosol | - | SF4198 | -
DEOXYGLUCONOKIN-RXN: ketodeoxygluconokinase | 2-dehydro-3-deoxy-D-gluconate + ATP → H+ + 2-dehydro-3-deoxy-D-gluconate 6-phosphate + ADP | cytosol | - | SF3557 | -
KDPGALDOL-RXN: 2-keto-3-deoxygluconate 6-phosphate aldolase and 2-keto-4-hydroxyglutarate aldolase | 2-dehydro-3-deoxy-D-gluconate 6-phosphate → pyruvate + D-glyceraldehyde 3-phosphate | cytosol | - | SF1860 | -
MANNONOXIDOREDUCT-RXN: D-mannonate oxidoreductase | D-mannonate + NAD+ ⇌ D-fructuronate + NADH + H+ | cytosol | - | SF4197 | -

Genes: SF3557, SF1860, SF4198, SF4197